AGORA 1.03 Listeria monocytogenes 4b F2365: Pyrimidine synthesis
Organism: Listeria monocytogenes 4b F2365
25 reactions and 15 genes.

- 2 ATP + L-glutamine + Water + Bicarbonate => 2 ADP + Carbamoyl phosphate + L-glutamate(1-) + 2 proton + hydrogenphosphate in the cytosol. Carbamoyl-Phosphate Synthase (Glutamine-Hydrolysing) (EC 6.3.5.5), encoded by 265669.14.peg.1849 and 265669.14.peg.1850.
- L-aspartate(1-) + Carbamoyl phosphate => N-Carbamoyl-L-aspartate + proton + hydrogenphosphate in the cytosol. aspartate carbamoyltransferase (EC 2.1.3.2), encoded by 265669.14.peg.1852.
- (S)-dihydroorotate + Water <=> N-Carbamoyl-L-aspartate + proton in the cytosol. Dihydroorotase (EC 3.5.2.3), encoded by 265669.14.peg.1851.
- ATP + L-glutamine + Water + UTP => ADP + CTP + L-glutamate(1-) + 2 proton + hydrogenphosphate in the cytosol. CTP Synthase (Glutamine) (EC 6.3.4.2), encoded by 265669.14.peg.2521.
- (S)-dihydroorotate + Ubiquinone-8 => Orotate + Ubiquinol-8 in the cytosol. dihydoorotic acid dehydrogenase (quinone8), encoded by 265669.14.peg.1848 and 265669.14.peg.1847.
- Orotate + 5-Phospho-alpha-D-ribose 1-diphosphate => Orotidine 5-phosphate + Diphosphate in the cytosol. Orotidine-5-phosphate pyrophosphate phosphoribosyltransferase, encoded by 265669.14.peg.1845.
- proton + Orotidine 5-phosphate => carbon dioxide + UMP in the cytosol. Orotidine-5-Phosphate Decarboxylase (EC 4.1.1.23), encoded by 265669.14.peg.1846.
- (S)-dihydroorotate + Menaquinone 8 => Menaquinol 8 + Orotate in the cytosol. dihydroorotic acid (menaquinone-8), encoded by 265669.14.peg.1847 and 265669.14.peg.1848.
- (S)-dihydroorotate + Fumarate => Orotate + Succinate in the cytosol. Fumarate dependent DHORD (EC 1.3.98.1), no gene assigned.
- (S)-dihydroorotate + O2 => Hydrogen peroxide + Orotate in the cytosol. (S)-Dihydroorotateoxygen oxidoreductase (EC 1.3.99.11), encoded by 265669.14.peg.1848 and 265669.14.peg.1847.
- ATP + Uridine => ADP + proton + UMP in the cytosol. Uridine Kinase (ATP:Uridine) (EC 2.7.1.213, 2.7.1.48), encoded by 265669.14.peg.1508.
- Cytidine + dCTP => CMP + dCDP + proton in the cytosol. cytidine kinase (dCTP:Cytidine), encoded by 265669.14.peg.1508.
- Cytidine + dUTP => CMP + dUDP + proton in the cytosol. cytidine kinase (dUTP:Cytidine), encoded by 265669.14.peg.1508.
- Cytidine + dATP => CMP + dADP + proton in the cytosol. cytidine kinase (dATP:Cytidine), encoded by 265669.14.peg.1508.
- Cytidine + dGTP => CMP + dGDP + proton in the cytosol. cytidine kinase (dGTP:Cytidine), encoded by 265669.14.peg.1508.
- Cytidine + dTTP => CMP + dTDP + proton in the cytosol. cytidine kinase (dTTP:Cytidine), encoded by 265669.14.peg.1508.
- GTP + Uridine => GDP + proton + UMP in the cytosol. uridine kinase (GTP:Uridine) (EC 2.7.1.48), encoded by 265669.14.peg.1508.
- ITP(3-) + Uridine => proton + IDP(3-) + UMP in the cytosol. Urik3 (EC 2.7.1.48), encoded by 265669.14.peg.1508.
- Uridine + UTP => proton + UDP + UMP in the cytosol. uridine kinase (UTP:Uridine), encoded by 265669.14.peg.1508.
- dCTP + Uridine => dCDP + proton + UMP in the cytosol. uridine kinase (dCTP:Uridine), encoded by 265669.14.peg.1508.
- dUTP + Uridine => dUDP + proton + UMP in the cytosol. uridine kinase (dUTP:Uridine), encoded by 265669.14.peg.1508.
- dATP + Uridine => dADP + proton + UMP in the cytosol. uridine kinase (dATP:Uridine), encoded by 265669.14.peg.1508.
- dGTP + Uridine => dGDP + proton + UMP in the cytosol. uridine kinase (dGTP:Uridine), encoded by 265669.14.peg.1508.
- dTTP + Uridine => dTDP + proton + UMP in the cytosol. uridine kinase (dTTP:Uridine), encoded by 265669.14.peg.1508.
- alpha-D-Ribose 5-phosphate + uracil <=> Water + Pseudouridine 5-phosphate in the cytosol. yUMP synthetase, encoded by (265669.14.peg.2561 and 265669.14.peg.1338) or (265669.14.peg.2302 and 265669.14.peg.1857 and 265669.14.peg.1964).